Tyrosine metabolism in Saccharomyces cerevisiae S288C
Subsystem of yeast801 (daiki-ida/FastKnock), a genome-scale metabolic model of Saccharomyces cerevisiae S288C. It holds 33 reactions and 18 genes.

1. mitochondrial alcohol dehydrogenase (r_0165), EC 1.1.1.1
   acetaldehyde + H+ + NADH => ethanol + NAD  (mitochondrion)
   Genes: ADH4 or ADH3
   Evidence: PMID 12499363

2. aldehyde dehydrogenase (2-methylbutanol, NAD) (r_0166), EC 1.1.1.-, 1.1.1.1, 1.1.1.284
   2-methylbutanal + H+ + NADH => 2-methylbutanol + NAD  (cytoplasm)
   Genes: ADH5 or SFA1 or ADH1
   Evidence: PMID 12702265

3. aldehyde dehydrogenase (2-methylbutanol, NAD) (r_0167), EC 1.1.1.1
   2-methylbutanal + H+ + NADH => 2-methylbutanol + NAD  (mitochondrion)
   Genes: ADH4 or ADH3
   Evidence: PMID 12499363

4. aldehyde dehydrogenase (2-phenylethanol, NAD) (r_0169), EC 1.1.1.-, 1.1.1.1, 1.1.1.284
   H+ + NADH + phenylacetaldehyde => 2-phenylethanol + NAD  (cytoplasm)
   Genes: ADH5 or SFA1 or ADH1
   Evidence: PMID 12702265

5. aldehyde dehydrogenase (2-phenylethanol, NAD) (r_0170), EC 1.1.1.1
   H+ + NADH + phenylacetaldehyde => 2-phenylethanol + NAD  (mitochondrion)
   Genes: ADH4 or ADH3
   Evidence: PMID 12499363

6. aldehyde dehydrogenase (3-aminopropanal, NAD) (r_0172), EC 1.2.1.3
   3-aminopropanal + H2O + NAD => beta-alanine + 2 H+ + NADH  (cytoplasm)
   Genes: ALD3 or ALD2
   Evidence: PMID 12586697

7. aldehyde dehydrogenase (isoamyl alcohol, NAD) (r_0179), EC 1.1.1.-, 1.1.1.1, 1.1.1.284
   3-methylbutanal + H+ + NADH => isoamylol + NAD  (cytoplasm)
   Genes: ADH5 or SFA1 or ADH1
   Evidence: PMID 12702265

8. aldehyde dehydrogenase (isoamyl alcohol, NAD) (r_0180), EC 1.1.1.1
   3-methylbutanal + H+ + NADH => isoamylol + NAD  (mitochondrion)
   Genes: ADH4 or ADH3
   Evidence: PMID 12499363

9. aldehyde dehydrogenase (isobutyl alcohol, NAD) (r_0182), EC 1.1.1.-, 1.1.1.1, 1.1.1.284
   H+ + isobutyraldehyde + NADH => isobutanol + NAD  (cytoplasm)
   Genes: ADH5 or SFA1 or ADH1
   Evidence: PMID 12702265

10. aldehyde dehydrogenase (isobutyl alcohol, NAD) (r_0183), EC 1.1.1.1
   H+ + isobutyraldehyde + NADH => isobutanol + NAD  (mitochondrion)
   Genes: ADH4 or ADH3
   Evidence: PMID 12499363

11. aldehyde dehydrogenase (phenylacetaldehyde, NAD) (r_0185), EC 1.2.1.3
   H2O + NAD + phenylacetaldehyde => 2 H+ + NADH + phenylacetic acid  (cytoplasm)
   Genes: ALD3 or ALD2
   Evidence: PMID 8801420

12. aldehyde dehydrogenase (tryptophol, NAD) (r_0186), EC 1.1.1.-, 1.1.1.1, 1.1.1.284
   H+ + indol-3-ylacetaldehyde + NADH => NAD + tryptophol  (cytoplasm)
   Genes: ADH5 or SFA1 or ADH1
   Evidence: PMID 12702265

13. aldehyde dehydrogenase (tryptophol, NAD) (r_0187), EC 1.1.1.1
   H+ + indol-3-ylacetaldehyde + NADH => NAD + tryptophol  (mitochondrion)
   Genes: ADH4 or ADH3
   Evidence: PMID 12499363

14. formaldehyde dehydrogenase (r_0443), EC 1.1.1.-, 1.1.1.1, 1.1.1.284
   formaldehyde + glutathione + NAD => H+ + NADH + S-formylglutathione  (cytoplasm)
   Genes: SFA1

15. succinate-semialdehyde dehydrogenase (NADP) (r_1023), EC 1.2.1.16
   H2O + NADP(+) + succinic semialdehyde => 2 H+ + NADPH + succinate  (cytoplasm)
   Genes: UGA2
   Evidence: PMID 11031268

16. 2-aminoadipate transaminase (r_0018), EC 2.6.1.39, 2.6.1.57, 2.6.1.7
   2-oxoadipic acid + L-glutamate <=> 2-oxoglutarate + L-2-aminoadipate  (cytoplasm)
   Genes: YER152C or ARO8 or BNA3
   Evidence: PMID 10714900, 19342587

17. aspartate transaminase (r_0216), EC 2.6.1.1
   2-oxoglutarate + L-aspartate <=> L-glutamate + oxaloacetate  (cytoplasm)
   Genes: AAT2
   Evidence: PMID 1859361

18. histidinol-phosphate transaminase (r_0538), EC 2.6.1.9
   3-(imidazol-4-yl)-2-oxopropyl dihydrogen phosphate + L-glutamate => 2-oxoglutarate + L-histidinol phosphate  (cytoplasm)
   Genes: HIS5

19. L-erythro-4-hydroxyglutamate:2-oxoglutarate aminotransferase (r_0681), EC 2.6.1.1
   2-oxoglutarate + erythro-4-hydroxy-L-glutamic acid => 4-hydroxy-2-oxoglutarate + L-glutamate  (cytoplasm)
   Genes: AAT2

20. phenylalanine transaminase (r_0851), EC 2.6.1.39, 2.6.1.57
   2-oxoglutarate + L-phenylalanine <=> keto-phenylpyruvate + L-glutamate  (cytoplasm)
   Genes: ARO8
   Evidence: PMID 9491082, 9491083

21. phenylalanine transaminase (r_2117), EC 2.6.1.57, 2.6.1.7
   L-phenylalanine + pyruvate <=> keto-phenylpyruvate + L-alanine  (cytoplasm)
   Genes: ARO9
   Evidence: PMID 9491082, 9491083

22. tryptophan transaminase (r_2118), EC 2.6.1.57, 2.6.1.7
   keto-phenylpyruvate + L-tryptophan => indole-3-pyruvate + L-phenylalanine  (cytoplasm)
   Genes: ARO9
   Evidence: PMID 9491082, 9491083

23. tyrosine transaminase (r_2119), EC 2.6.1.57, 2.6.1.7
   3-(4-hydroxyphenyl)pyruvate + L-alanine <=> L-tyrosine + pyruvate  (cytoplasm)
   Genes: ARO9
   Evidence: PMID 9491082, 9491083

24. tyrosine transaminase (r_1063), EC 2.6.1.39, 2.6.1.57
   3-(4-hydroxyphenyl)pyruvate + L-glutamate <=> 2-oxoglutarate + L-tyrosine  (cytoplasm)
   Genes: ARO8
   Evidence: PMID 9491082, 9491083

25. tryptophan transaminase (r_1056), EC 2.6.1.39, 2.6.1.57
   2-oxoglutarate + L-tryptophan => indole-3-pyruvate + L-glutamate  (cytoplasm)
   Genes: ARO8
   Evidence: PMID 9491082, 9491083

26. alcohol dehydrogenase (ethanol to acetaldehyde) (r_0163), EC 1.1.1.1
   ethanol + NAD => acetaldehyde + H+ + NADH  (cytoplasm)
   Genes: ADH2
   Evidence: PMID 12702265

27. alcohol dehydrogenase, (acetaldehyde to ethanol) (r_2115), EC 1.1.1.1
   acetaldehyde + H+ + NADH => ethanol + NAD  (cytoplasm)
   Genes: ADH5 or ADH1
   Evidence: PMID 12499363

28. acetaldehyde dehydrogenase (r_2116), EC 1.2.1.3
   acetaldehyde + H2O + NAD => acetate + H+ + NADH  (cytoplasm)
   Genes: ALD2 or ALD4 or ALD5

29. aspartate transaminase (r_0217), EC 2.6.1.1
   L-glutamate + oxaloacetate => 2-oxoglutarate + L-aspartate  (mitochondrion)
   Genes: AAT1
   Evidence: PMID 1482685

30. L-erythro-4-hydroxyglutamate:2-oxoglutarate aminotransferase (r_0682), EC 2.6.1.1
   2-oxoglutarate + erythro-4-hydroxy-L-glutamic acid => 4-hydroxy-2-oxoglutarate + L-glutamate  (mitochondrion)
   Genes: AAT1

31. aspartate transaminase (r_0218), EC 2.6.1.1
   2-oxoglutarate + L-aspartate <=> L-glutamate + oxaloacetate  (peroxisome)
   Genes: AAT2
   Evidence: PMID 9288922

32. tyrosine transaminase (r_1065), EC 2.6.1.1
   3-(4-hydroxyphenyl)pyruvate + L-glutamate => 2-oxoglutarate + L-tyrosine  (peroxisome)
   Genes: AAT2

33. L-erythro-4-hydroxyglutamate:2-oxoglutarate aminotransferase (r_0683), EC 2.6.1.1
   2-oxoglutarate + erythro-4-hydroxy-L-glutamic acid => 4-hydroxy-2-oxoglutarate + L-glutamate  (peroxisome)
   Genes: AAT2